Pathway: Starch and sucrose metabolism - Lacticaseibacillus paracasei LC2W
KEGG pathway lce00500
Organism: Lacticaseibacillus paracasei LC2W (Prokaryotes > Bacteria > Bacilli > Lacticaseibacillus)
Projected from a reference pathway through KEGG orthologs, so not all of it need apply to this organism.
Class: Metabolism > Carbohydrate metabolism

Glycogen biosynthesis, glucose-1P => glycogen/starch (module M00854, complete in this genome)
Step 1: D-Glucose 1-phosphate => UDP-glucose. UTP + D-Glucose 1-phosphate <=> Diphosphate + UDP-glucose (R00289, EC 2.7.7.9). Catalysed by UTP--glucose-1-phosphate uridylyltransferase: gtaB (LC2W_1256).
Step 2: UDP-glucose => Amylose. Reaction R00292. No gene is listed for this step.
Step 3: From the substrate of step 1: D-Glucose 1-phosphate => ADP-glucose. ATP + D-Glucose 1-phosphate <=> Diphosphate + ADP-glucose (R00948, EC 2.7.7.27). Catalysed by glucose-1-phosphate adenylyltransferase: glgD (LC2W_2158), LC2W_2159.
Step 4: ADP-glucose => Amylose. ADP-glucose + Amylose <=> ADP + Amylose (R02421, EC 2.4.1.21). Catalysed by starch synthase: LC2W_2157.
Step 5: Amylose <=> Starch (R02110, EC 2.4.1.18). Catalysed by 1,4-alpha-glucan branching enzyme: glgB (LC2W_2160).

Glycogen degradation, glycogen => glucose-6P (module M00855, partly present)
Step 1: Starch => D-Glucose 1-phosphate. Starch + Orthophosphate <=> Amylose + D-Glucose 1-phosphate (R02111, EC 2.4.1.1). Catalysed by glycogen phosphorylase: glgP (LC2W_2156).
Step 2: D-Glucose 1-phosphate <=> D-Glucose 6-phosphate (R08639, EC 5.4.2.2). Catalysed by phosphoglucomutase: LC2W_1049.

Further reactions
D-Glucose => D-Glucose 6-phosphate. ATP + D-Glucose <=> ADP + D-Glucose 6-phosphate (R00299, EC 2.7.1.2). Catalysed by glucokinase: LC2W_1833.
beta-D-Glucose 1-phosphate <=> D-Glucose 6-phosphate (R11310, EC 5.4.2.6). Catalysed by beta-phosphoglucomutase: LC2W_1133.
D-Glucose 6-phosphate <=> D-Fructose 6-phosphate (R00771, EC 5.3.1.9). Catalysed by glucose-6-phosphate isomerase: pgi (LC2W_1291).
alpha,alpha'-Trehalose 6-phosphate => D-Glucose + D-Glucose 6-phosphate. H2O + alpha,alpha'-Trehalose 6-phosphate <=> D-Glucose + D-Glucose 6-phosphate (R00837, EC 3.2.1.122, 3.2.1.93). Catalysed by trehalose-6-phosphate hydrolase: treC (LC2W_0694); maltose-6'-phosphate glucosidase: LC2W_2874.
alpha,alpha-Trehalose => alpha,alpha'-Trehalose 6-phosphate. alpha,alpha-Trehalose + Protein N(pi)-phospho-L-histidine <=> alpha,alpha'-Trehalose 6-phosphate + Protein histidine (R02780, EC 2.7.1.201). Catalysed by sugar PTS system EIIA component: LC2W_2890.
Cellobiose => D-Glucose. Cellobiose + H2O <=> 2 D-Glucose (R00306, EC 3.2.1.21). Catalysed by beta-glucosidase: LC2W_0772.
Cellobiose => 6-Phospho-beta-D-glucosyl-(1,4)-D-glucose. Protein N(pi)-phospho-L-histidine + Cellobiose <=> Protein histidine + 6-Phospho-beta-D-glucosyl-(1,4)-D-glucose (R11172, EC 2.7.1.205). Catalysed by cellobiose PTS system EIIA component: celCD (LC2W_0292), celCD (LC2W_0515), celCD (LC2W_1240), celCD (LC2W_1956), celCD (LC2W_2213), celCD (LC2W_2827), celCD (LC2W_3028); cellobiose PTS system EIIB component: LC2W_0291, LC2W_0517, LC2W_1957, LC2W_2405, LC2W_2828, LC2W_3027; cellobiose PTS system EIIC component: LC2W_0259, LC2W_0290, LC2W_0516, LC2W_1954, LC2W_2217, LC2W_2833, LC2W_3025.
6-Phospho-beta-D-glucosyl-(1,4)-D-glucose => D-Glucose 6-phosphate + D-Glucose. 6-Phospho-beta-D-glucosyl-(1,4)-D-glucose + H2O <=> D-Glucose + D-Glucose 6-phosphate (R00839, EC 3.2.1.86). Catalysed by 6-phospho-beta-glucosidase: yckE (LC2W_0514), LC2W_1267, LC2W_1953, arb (LC2W_2339), gmuD (LC2W_2829).
Cellodextrin => Cellobiose + D-Glucose. Cellodextrin + (n-2) H2O <=> (n-2) D-Glucose + Cellobiose (R02887, EC 3.2.1.21). Catalysed by beta-glucosidase: LC2W_0772.
Starch <=> Dextrin + Maltose (R02112, EC 3.2.1.133). Catalysed by cyclomaltodextrinase / maltogenic alpha-amylase / neopullulanase: LC2W_1131.
Maltose => D-Glucose. Maltose + H2O <=> 2 D-Glucose (R00028, EC 3.2.1.20). Catalysed by alpha-glucosidase: LC2W_1130.
Maltose => D-Glucose + beta-D-Glucose 1-phosphate. Maltose + Orthophosphate <=> D-Glucose + beta-D-Glucose 1-phosphate (R01555, EC 2.4.1.8). Catalysed by maltose phosphorylase: LC2W_1132.
Maltose => Maltose 6'-phosphate. Protein N(pi)-phospho-L-histidine + Maltose <=> Protein histidine + Maltose 6'-phosphate (R04111, EC 2.7.1.208). Catalysed by sugar PTS system EIIA component: LC2W_2890; maltose/glucose PTS system EIICB component: malX (LC2W_2875).
Maltose 6'-phosphate => D-Glucose + D-Glucose 6-phosphate. H2O + Maltose 6'-phosphate <=> D-Glucose + D-Glucose 6-phosphate (R00838, EC 3.2.1.122). Catalysed by maltose-6'-phosphate glucosidase: LC2W_2874.
Dextrin => D-Glucose. Dextrin + H2O <=> D-Glucose + Dextrin (R01791, EC 3.2.1.10). Catalysed by oligo-1,6-glucosidase: LC2W_0478, LC2W_2843.
Cyclomaltodextrin => Maltodextrin. Cyclomaltodextrin + H2O <=> Maltodextrin (R03122, EC 3.2.1.54). Catalysed by cyclomaltodextrinase / maltogenic alpha-amylase / neopullulanase: LC2W_1131.
Maltodextrin => Maltose. Maltodextrin + H2O <=> Maltose (R11262, EC 3.2.1.133). Catalysed by cyclomaltodextrinase / maltogenic alpha-amylase / neopullulanase: LC2W_1131.
Sucrose => D-Glucose + D-Fructose. Sucrose + H2O <=> D-Fructose + D-Glucose (R00801, EC 3.2.1.10, 3.2.1.20, 3.2.1.26). Catalysed by oligo-1,6-glucosidase: LC2W_0478, LC2W_2843; alpha-glucosidase: LC2W_1130; beta-fructofuranosidase: LC2W_2248.
Sucrose => Sucrose 6-phosphate. Sucrose + Protein N(pi)-phospho-L-histidine <=> Sucrose 6-phosphate + Protein histidine (R00811, EC 2.7.1.211). Catalysed by sucrose PTS system EIIBCA or EIIBC component: treP (LC2W_2245).
Sucrose 6-phosphate => D-Fructose + D-Glucose 6-phosphate. Sucrose 6-phosphate + H2O <=> D-Fructose + D-Glucose 6-phosphate (R03921, EC 3.2.1.26). Catalysed by beta-fructofuranosidase: LC2W_2248.
Isomaltose => D-Glucose. Isomaltose + H2O <=> alpha-D-Glucose + D-Glucose (R01718, EC 3.2.1.10). Catalysed by oligo-1,6-glucosidase: LC2W_0478, LC2W_2843.
beta-D-Glucoside => D-Glucose. beta-D-Glucoside + H2O <=> D-Glucose + ROH (R03527, EC 3.2.1.21). Catalysed by beta-glucosidase: LC2W_0772.

Modules complete in this genome
Glycogen biosynthesis, glucose-1P => glycogen/starch (M00854)
